One subsystem of AGORA2 Bifidobacterium pseudocatenulatum DSM 20438, a genome-scale metabolic model of Bifidobacterium pseudocatenulatum DSM 20438, version 2.01: 4 reactions and 4 genes.

- L-arabinose ⇌ L-Ribulose in the cytosol. L-arabinose isomerase (EC 5.3.1.4), encoded by 547043.6.peg.1682. MetaNetX MNXR5440.
- L-Ribulose 5-phosphate ⇌ L-Xylulose 5-phosphate in the cytosol. L-ribulose-5-phosphate 3-epimerase (EC 5.1.3.22, 5.-.-.-), encoded by 547043.6.peg.1275. MetaNetX MNXR5347.
- L-Ribulose 5-phosphate ⇌ D-xylulose 5-phosphate(2-) in the cytosol. L-ribulose-phosphate 4-epimerase (EC 5.1.3.4), encoded by 547043.6.peg.1681. MetaNetX MNXR4588.
- aldehydo-D-xylose ⇌ D-xylulose in the cytosol. xylose isomerase (EC 5.3.1.5), encoded by 547043.6.peg.160. MetaNetX MNXR93714.

Genes: 547043.6.peg.1682, 547043.6.peg.1275, 547043.6.peg.1681, 547043.6.peg.160

Subsystem: Pentose and glucuronate interconversions